Reactions with no subsystem in Zea mays (part 32 of 94)
Subsystem of v1 (niazchebuet/mazie_CH), a genome-scale metabolic model of Zea mays. It holds 2256 reactions and 3193 genes.

reaction | equation | compartment | EC | gene rule | PMID
MR00450[q] | NAD + Indole-3-Ketol ⇌ NADH + H+ + 3-Indoleglyoxal |  Mesophyll plastid | - | LOC100194367 or LOC100284821 or LOC100194367 or GRMZM2G344911 or LOC100194367 or GRMZM2G445384 or LOC100194367 or LOC100284583 or LOC100194367 or GRMZM2G316789 or LOC100194367 or LOC103653744 or LOC100194367 or LOC100281855 or LOC100194367 or LOC103655008 or LOC100194367 or LOC103650303 or LOC100194367 or LOC100273624 or LOC100194367 or GRMZM2G358051 or LOC100194367 or LOC100383092 or LOC100194367 or GRMZM2G118183 or LOC100194367 or GRMZM2G416110 or LOC100194367 or LOC100273168 or LOC100194367 or LOC103504713 or LOC100194367 or GRMZM2G059361 or LOC100194367 or LOC100272980 or LOC100194367 or LOC100272980 or LOC100194367 or LOC100272665 or LOC100194367 or LOC103639250 or LOC100194367 or LOC100282854 or LOC100194367 or LOC100384630 or LOC100194367 or LOC100381485 or LOC100194367 or LOC103633384 or LOC100194367 or LOC100216664 or LOC100194367 or LOC100280106 or LOC100194367 or LOC103629782 or LOC100194367 or LOC100273876 or LOC100194367 or LOC100282128 or LOC100194367 or LOC100284029 or LOC100194367 or LOC100274506 or LOC100194367 or LOC100277072 or LOC100194367 or gl8 or LOC100194367 or LOC542459 or LOC100194367 or LOC542364 or LOC100194367 or LOC100382854 or LOC100194367 or LOC103653730 or LOC100194367 or LOC100272578 or LOC100194367 or GRMZM2G005107 or LOC100194367 or LOC100191925 or LOC100194367 or LOC100286255 or LOC100194367 or LOC103646607 or LOC100194367 or LOC103646611 or LOC100194367 or LOC100282413 or LOC100194367 or LOC103648195 or LOC100194367 or LOC103648197 or LOC100194367 or LOC100273217 or LOC100194367 or LOC100193894 or LOC100194367 or LOC100282692 or LOC100194367 or ts2 or LOC100194367 or LOC100192507 or LOC100194367 or LOC100272357 or LOC100194367 or LOC100383565 or LOC100194367 or LOC100286139 or LOC100194367 or LOC542363 or LOC100194367 or LOC103644286 or LOC100284821 or GRMZM2G344911 or LOC100284821 or GRMZM2G445384 or LOC100284821 or LOC100284583 or LOC100284821 or GRMZM2G316789 or LOC100284821 or LOC103653744 or LOC100284821 or LOC100281855 or LOC100284821 or LOC103655008 or LOC100284821 or LOC103650303 or LOC100284821 or LOC100273624 or LOC100284821 or GRMZM2G358051 or LOC100284821 or LOC100383092 or LOC100284821 or GRMZM2G118183 or LOC100284821 or GRMZM2G416110 or LOC100284821 or LOC100273168 or LOC100284821 or LOC103504713 or LOC100284821 or GRMZM2G059361 or LOC100284821 or LOC100272980 or LOC100284821 or LOC100272980 or LOC100284821 or LOC100272665 or LOC100284821 or LOC103639250 or LOC100284821 or LOC100282854 or LOC100284821 or LOC100384630 or LOC100284821 or LOC100381485 or LOC100284821 or LOC103633384 or LOC100284821 or LOC100216664 or LOC100284821 or LOC100280106 or LOC100284821 or LOC103629782 or LOC100284821 or LOC100273876 or LOC100284821 or LOC100282128 or LOC100284821 or LOC100284029 or LOC100284821 or LOC100274506 or LOC100284821 or LOC100277072 or LOC100284821 or gl8 or LOC100284821 or LOC542459 or LOC100284821 or LOC542364 or LOC100284821 or LOC100382854 or LOC100284821 or LOC103653730 or LOC100284821 or LOC100272578 or LOC100284821 or GRMZM2G005107 or LOC100284821 or LOC100191925 or LOC100284821 or LOC100286255 or LOC100284821 or LOC103646607 or LOC100284821 or LOC103646611 or LOC100284821 or LOC100282413 or LOC100284821 or LOC103648195 or LOC100284821 or LOC103648197 or LOC100284821 or LOC100273217 or LOC100284821 or LOC100193894 or LOC100284821 or LOC100282692 or LOC100284821 or ts2 or LOC100284821 or LOC100192507 or LOC100284821 or LOC100272357 or LOC100284821 or LOC100383565 or LOC100284821 or LOC100286139 or LOC100284821 or LOC542363 or LOC100284821 or LOC103644286 or GRMZM2G344911 or GRMZM2G445384 or GRMZM2G344911 or LOC100284583 or GRMZM2G344911 or GRMZM2G316789 or GRMZM2G344911 or LOC103653744 or GRMZM2G344911 or LOC100281855 or GRMZM2G344911 or LOC103655008 or GRMZM2G344911 or LOC103650303 or GRMZM2G344911 or LOC100273624 or GRMZM2G344911 or GRMZM2G358051 or GRMZM2G344911 or LOC100383092 or GRMZM2G344911 or GRMZM2G118183 or GRMZM2G344911 or GRMZM2G416110 or GRMZM2G344911 or LOC100273168 or GRMZM2G344911 or LOC103504713 or GRMZM2G344911 or GRMZM2G059361 or GRMZM2G344911 or LOC100272980 or GRMZM2G344911 or LOC100272980 or GRMZM2G344911 or LOC100272665 or GRMZM2G344911 or LOC103639250 or GRMZM2G344911 or LOC100282854 or GRMZM2G344911 or LOC100384630 or GRMZM2G344911 or LOC100381485 or GRMZM2G344911 or LOC103633384 or GRMZM2G344911 or LOC100216664 or GRMZM2G344911 or LOC100280106 or GRMZM2G344911 or LOC103629782 or GRMZM2G344911 or LOC100273876 or GRMZM2G344911 or LOC100282128 or GRMZM2G344911 or LOC100284029 or GRMZM2G344911 or LOC100274506 or GRMZM2G344911 or LOC100277072 or GRMZM2G344911 or gl8 or GRMZM2G344911 or LOC542459 or GRMZM2G344911 or LOC542364 or GRMZM2G344911 or LOC100382854 or GRMZM2G344911 or LOC103653730 or GRMZM2G344911 or LOC100272578 or GRMZM2G344911 or GRMZM2G005107 or GRMZM2G344911 or LOC100191925 or GRMZM2G344911 or LOC100286255 or GRMZM2G344911 or LOC103646607 or GRMZM2G344911 or LOC103646611 or GRMZM2G344911 or LOC100282413 or GRMZM2G344911 or LOC103648195 or GRMZM2G344911 or LOC103648197 or GRMZM2G344911 or LOC100273217 or GRMZM2G344911 or LOC100193894 or GRMZM2G344911 or LOC100282692 or GRMZM2G344911 or ts2 or GRMZM2G344911 or LOC100192507 or GRMZM2G344911 or LOC100272357 or GRMZM2G344911 or LOC100383565 or GRMZM2G344911 or LOC100286139 or GRMZM2G344911 or LOC542363 or GRMZM2G344911 or LOC103644286 or GRMZM2G445384 or LOC100284583 or GRMZM2G445384 or GRMZM2G316789 or GRMZM2G445384 or LOC103653744 or GRMZM2G445384 or LOC100281855 or GRMZM2G445384 or LOC103655008 or GRMZM2G445384 or LOC103650303 or GRMZM2G445384 or LOC100273624 or GRMZM2G445384 or GRMZM2G358051 or GRMZM2G445384 or LOC100383092 or GRMZM2G445384 or GRMZM2G118183 or GRMZM2G445384 or GRMZM2G416110 or GRMZM2G445384 or LOC100273168 or GRMZM2G445384 or LOC103504713 or GRMZM2G445384 or GRMZM2G059361 or GRMZM2G445384 or LOC100272980 or GRMZM2G445384 or LOC100272980 or GRMZM2G445384 or LOC100272665 or GRMZM2G445384 or LOC103639250 or GRMZM2G445384 or LOC100282854 or GRMZM2G445384 or LOC100384630 or GRMZM2G445384 or LOC100381485 or GRMZM2G445384 or LOC103633384 or GRMZM2G445384 or LOC100216664 or GRMZM2G445384 or LOC100280106 or GRMZM2G445384 or LOC103629782 or GRMZM2G445384 or LOC100273876 or GRMZM2G445384 or LOC100282128 or GRMZM2G445384 or LOC100284029 or GRMZM2G445384 or LOC100274506 or GRMZM2G445384 or LOC100277072 or GRMZM2G445384 or gl8 or GRMZM2G445384 or LOC542459 or GRMZM2G445384 or LOC542364 or GRMZM2G445384 or LOC100382854 or GRMZM2G445384 or LOC103653730 or GRMZM2G445384 or LOC100272578 or GRMZM2G445384 or GRMZM2G005107 or GRMZM2G445384 or LOC100191925 or GRMZM2G445384 or LOC100286255 or GRMZM2G445384 or LOC103646607 or GRMZM2G445384 or LOC103646611 or GRMZM2G445384 or LOC100282413 or GRMZM2G445384 or LOC103648195 or GRMZM2G445384 or LOC103648197 or GRMZM2G445384 or LOC100273217 or GRMZM2G445384 or LOC100193894 or GRMZM2G445384 or LOC100282692 or GRMZM2G445384 or ts2 or GRMZM2G445384 or LOC100192507 or GRMZM2G445384 or LOC100272357 or GRMZM2G445384 or LOC100383565 or GRMZM2G445384 or LOC100286139 or GRMZM2G445384 or LOC542363 or GRMZM2G445384 or LOC103644286 or LOC100284583 or GRMZM2G316789 or LOC100284583 or LOC103653744 or LOC100284583 or LOC100281855 or LOC100284583 or LOC103655008 or LOC100284583 or LOC103650303 or LOC100284583 or LOC100273624 or LOC100284583 or GRMZM2G358051 or LOC100284583 or LOC100383092 or LOC100284583 or GRMZM2G118183 or LOC100284583 or GRMZM2G416110 or LOC100284583 or LOC100273168 or LOC100284583 or LOC103504713 or LOC100284583 or GRMZM2G059361 or LOC100284583 or LOC100272980 or LOC100284583 or LOC100272980 or LOC100284583 or LOC100272665 or LOC100284583 or LOC103639250 or LOC100284583 or LOC100282854 or LOC100284583 or LOC100384630 or LOC100284583 or LOC100381485 or LOC100284583 or LOC103633384 or LOC100284583 or LOC100216664 or LOC100284583 or LOC100280106 or LOC100284583 or LOC103629782 or LOC100284583 or LOC100273876 or LOC100284583 or LOC100282128 or LOC100284583 or LOC100284029 or LOC100284583 or LOC100274506 or LOC100284583 or LOC100277072 or LOC100284583 or gl8 or LOC100284583 or LOC542459 or LOC100284583 or LOC542364 or LOC100284583 or LOC100382854 or LOC100284583 or LOC103653730 or LOC100284583 or LOC100272578 or LOC100284583 or GRMZM2G005107 or LOC100284583 or LOC100191925 or LOC100284583 or LOC100286255 or LOC100284583 or LOC103646607 or LOC100284583 or LOC103646611 or LOC100284583 or LOC100282413 or LOC100284583 or LOC103648195 or LOC100284583 or LOC103648197 or LOC100284583 or LOC100273217 or LOC100284583 or LOC100193894 or LOC100284583 or LOC100282692 or LOC100284583 or ts2 or LOC100284583 or LOC100192507 or LOC100284583 or LOC100272357 or LOC100284583 or LOC100383565 or LOC100284583 or LOC100286139 or LOC100284583 or LOC542363 or LOC100284583 or LOC103644286 or GRMZM2G316789 or LOC103653744 or GRMZM2G316789 or LOC100281855 or GRMZM2G316789 or LOC103655008 or GRMZM2G316789 or LOC103650303 or GRMZM2G316789 or LOC100273624 or GRMZM2G316789 or GRMZM2G358051 or GRMZM2G316789 or LOC100383092 or GRMZM2G316789 or GRMZM2G118183 or GRMZM2G316789 or GRMZM2G416110 or GRMZM2G316789 or LOC100273168 or GRMZM2G316789 or LOC103504713 or GRMZM2G316789 or GRMZM2G059361 or GRMZM2G316789 or LOC100272980 or GRMZM2G316789 or LOC100272980 or GRMZM2G316789 or LOC100272665 or GRMZM2G316789 or LOC103639250 or GRMZM2G316789 or LOC100282854 or GRMZM2G316789 or LOC100384630 or GRMZM2G316789 or LOC100381485 or GRMZM2G316789 or LOC103633384 or GRMZM2G316789 or LOC100216664 or GRMZM2G316789 or LOC100280106 or GRMZM2G316789 or LOC103629782 or GRMZM2G316789 or LOC100273876 or GRMZM2G316789 or LOC100282128 or GRMZM2G316789 or LOC100284029 or GRMZM2G316789 or LOC100274506 or GRMZM2G316789 or LOC100277072 or GRMZM2G316789 or gl8 or GRMZM2G316789 or LOC542459 or GRMZM2G316789 or LOC542364 or GRMZM2G316789 or LOC100382854 or GRMZM2G316789 or LOC103653730 or GRMZM2G316789 or LOC100272578 or GRMZM2G316789 or GRMZM2G005107 or GRMZM2G316789 or LOC100191925 or GRMZM2G316789 or LOC100286255 or GRMZM2G316789 or LOC103646607 or GRMZM2G316789 or LOC103646611 or GRMZM2G316789 or LOC100282413 or GRMZM2G316789 or LOC103648195 or GRMZM2G316789 or LOC103648197 or GRMZM2G316789 or LOC100273217 or GRMZM2G316789 or LOC100193894 or GRMZM2G316789 or LOC100282692 or GRMZM2G316789 or ts2 or GRMZM2G316789 or LOC100192507 or GRMZM2G316789 or LOC100272357 or GRMZM2G316789 or LOC100383565 or GRMZM2G316789 or LOC100286139 or GRMZM2G316789 or LOC542363 or GRMZM2G316789 or LOC103644286 or LOC103653744 or LOC100281855 or LOC103653744 or LOC103655008 or LOC103653744 or LOC103650303 or LOC103653744 or LOC100273624 or LOC103653744 or GRMZM2G358051 or LOC103653744 or LOC100383092 or LOC103653744 or GRMZM2G118183 or LOC103653744 or GRMZM2G416110 or LOC103653744 or LOC100273168 or LOC103653744 or LOC103504713 or LOC103653744 or GRMZM2G059361 or LOC103653744 or LOC100272980 or LOC103653744 or LOC100272980 or LOC103653744 or LOC100272665 or LOC103653744 or LOC103639250 or LOC103653744 or LOC100282854 or LOC103653744 or LOC100384630 or LOC103653744 or LOC100381485 or LOC103653744 or LOC103633384 or LOC103653744 or LOC100216664 or LOC103653744 or LOC100280106 or LOC103653744 or LOC103629782 or LOC103653744 or LOC100273876 or LOC103653744 or LOC100282128 or LOC103653744 or LOC100284029 or LOC103653744 or LOC100274506 or LOC103653744 or LOC100277072 or LOC103653744 or gl8 or LOC103653744 or LOC542459 or LOC103653744 or LOC542364 or LOC103653744 or LOC100382854 or LOC103653744 or LOC103653730 or LOC103653744 or LOC100272578 or LOC103653744 or GRMZM2G005107 or LOC103653744 or LOC100191925 or LOC103653744 or LOC100286255 or LOC103653744 or LOC103646607 or LOC103653744 or LOC103646611 or LOC103653744 or LOC100282413 or LOC103653744 or LOC103648195 or LOC103653744 or LOC103648197 or LOC103653744 or LOC100273217 or LOC103653744 or LOC100193894 or LOC103653744 or LOC100282692 or LOC103653744 or ts2 or LOC103653744 or LOC100192507 or LOC103653744 or LOC100272357 or LOC103653744 or LOC100383565 or LOC103653744 or LOC100286139 or LOC103653744 or LOC542363 or LOC103653744 or LOC103644286 or LOC100281855 or LOC103655008 or LOC100281855 or LOC103650303 or LOC100281855 or LOC100273624 or LOC100281855 or GRMZM2G358051 or LOC100281855 or LOC100383092 or LOC100281855 or GRMZM2G118183 or LOC100281855 or GRMZM2G416110 or LOC100281855 or LOC100273168 or LOC100281855 or LOC103504713 or LOC100281855 or GRMZM2G059361 or LOC100281855 or LOC100272980 or LOC100281855 or LOC100272980 or LOC100281855 or LOC100272665 or LOC100281855 or LOC103639250 or LOC100281855 or LOC100282854 or LOC100281855 or LOC100384630 or LOC100281855 or LOC100381485 or LOC100281855 or LOC103633384 or LOC100281855 or LOC100216664 or LOC100281855 or LOC100280106 or LOC100281855 or LOC103629782 or LOC100281855 or LOC100273876 or LOC100281855 or LOC100282128 or LOC100281855 or LOC100284029 or LOC100281855 or LOC100274506 or LOC100281855 or LOC100277072 or LOC100281855 or gl8 or LOC100281855 or LOC542459 or LOC100281855 or LOC542364 or LOC100281855 or LOC100382854 or LOC100281855 or LOC103653730 or LOC100281855 or LOC100272578 or LOC100281855 or GRMZM2G005107 or LOC100281855 or LOC100191925 or LOC100281855 or LOC100286255 or LOC100281855 or LOC103646607 or LOC100281855 or LOC103646611 or LOC100281855 or LOC100282413 or LOC100281855 or LOC103648195 or LOC100281855 or LOC103648197 or LOC100281855 or LOC100273217 or LOC100281855 or LOC100193894 or LOC100281855 or LOC100282692 or LOC100281855 or ts2 or LOC100281855 or LOC100192507 or LOC100281855 or LOC100272357 or LOC100281855 or LOC100383565 or LOC100281855 or LOC100286139 or LOC100281855 or LOC542363 or LOC100281855 or LOC103644286 or LOC103655008 or LOC103650303 or LOC103655008 or LOC100273624 or LOC103655008 or GRMZM2G358051 or LOC103655008 or LOC100383092 or LOC103655008 or GRMZM2G118183 or LOC103655008 or GRMZM2G416110 or LOC103655008 or LOC100273168 or LOC103655008 or LOC103504713 or LOC103655008 or GRMZM2G059361 or LOC103655008 or LOC100272980 or LOC103655008 or LOC100272980 or LOC103655008 or LOC100272665 or LOC103655008 or LOC103639250 or LOC103655008 or LOC100282854 or LOC103655008 or LOC100384630 or LOC103655008 or LOC100381485 or LOC103655008 or LOC103633384 or LOC103655008 or LOC100216664 or LOC103655008 or LOC100280106 or LOC103655008 or LOC103629782 or LOC103655008 or LOC100273876 or LOC103655008 or LOC100282128 or LOC103655008 or LOC100284029 or LOC103655008 or LOC100274506 or LOC103655008 or LOC100277072 or LOC103655008 or gl8 or LOC103655008 or LOC542459 or LOC103655008 or LOC542364 or LOC103655008 or LOC100382854 or LOC103655008 or LOC103653730 or LOC103655008 or LOC100272578 or LOC103655008 or GRMZM2G005107 or LOC103655008 or LOC100191925 or LOC103655008 or LOC100286255 or LOC103655008 or LOC103646607 or LOC103655008 or LOC103646611 or LOC103655008 or LOC100282413 or LOC103655008 or LOC103648195 or LOC103655008 or LOC103648197 or LOC103655008 or LOC100273217 or LOC103655008 or LOC100193894 or LOC103655008 or LOC100282692 or LOC103655008 or ts2 or LOC103655008 or LOC100192507 or LOC103655008 or LOC100272357 or LOC103655008 or LOC100383565 or LOC103655008 or LOC100286139 or LOC103655008 or LOC542363 or LOC103655008 or LOC103644286 or LOC103650303 or LOC100273624 or LOC103650303 or GRMZM2G358051 or LOC103650303 or LOC100383092 or LOC103650303 or GRMZM2G118183 or LOC103650303 or GRMZM2G416110 or LOC103650303 or LOC100273168 or LOC103650303 or LOC103504713 or LOC103650303 or GRMZM2G059361 or LOC103650303 or LOC100272980 or LOC103650303 or LOC100272980 or LOC103650303 or LOC100272665 or LOC103650303 or LOC103639250 or LOC103650303 or LOC100282854 or LOC103650303 or LOC100384630 or LOC103650303 or LOC100381485 or LOC103650303 or LOC103633384 or LOC103650303 or LOC100216664 or LOC103650303 or LOC100280106 or LOC103650303 or LOC103629782 or LOC103650303 or LOC100273876 or LOC103650303 or LOC100282128 or LOC103650303 or LOC100284029 or LOC103650303 or LOC100274506 or LOC103650303 or LOC100277072 or LOC103650303 or gl8 or LOC103650303 or LOC542459 or LOC103650303 or LOC542364 or LOC103650303 or LOC100382854 or LOC103650303 or LOC103653730 or LOC103650303 or LOC100272578 or LOC103650303 or GRMZM2G005107 or LOC103650303 or LOC100191925 or LOC103650303 or LOC100286255 or LOC103650303 or LOC103646607 or LOC103650303 or LOC103646611 or LOC103650303 or LOC100282413 or LOC103650303 or LOC103648195 or LOC103650303 or LOC103648197 or LOC103650303 or LOC100273217 or LOC103650303 or LOC100193894 or LOC103650303 or LOC100282692 or LOC103650303 or ts2 or LOC103650303 or LOC100192507 or LOC103650303 or LOC100272357 or LOC103650303 or LOC100383565 or LOC103650303 or LOC100286139 or LOC103650303 or LOC542363 or LOC103650303 or LOC103644286 or LOC100273624 or GRMZM2G358051 or LOC100273624 or LOC100383092 or LOC100273624 or GRMZM2G118183 or LOC100273624 or GRMZM2G416110 or LOC100273624 or LOC100273168 or LOC100273624 or LOC103504713 or LOC100273624 or GRMZM2G059361 or LOC100273624 or LOC100272980 or LOC100273624 or LOC100272980 or LOC100273624 or LOC100272665 or LOC100273624 or LOC103639250 or LOC100273624 or LOC100282854 or LOC100273624 or LOC100384630 or LOC100273624 or LOC100381485 or LOC100273624 or LOC103633384 or LOC100273624 or LOC100216664 or LOC100273624 or LOC100280106 or LOC100273624 or LOC103629782 or LOC100273624 or LOC100273876 or LOC100273624 or LOC100282128 or LOC100273624 or LOC100284029 or LOC100273624 or LOC100274506 or LOC100273624 or LOC100277072 or LOC100273624 or gl8 or LOC100273624 or LOC542459 or LOC100273624 or LOC542364 or LOC100273624 or LOC100382854 or LOC100273624 or LOC103653730 or LOC100273624 or LOC100272578 or LOC100273624 or GRMZM2G005107 or LOC100273624 or LOC100191925 or LOC100273624 or LOC100286255 or LOC100273624 or LOC103646607 or LOC100273624 or LOC103646611 or LOC100273624 or LOC100282413 or LOC100273624 or LOC103648195 or LOC100273624 or LOC103648197 or LOC100273624 or LOC100273217 or LOC100273624 or LOC100193894 or LOC100273624 or LOC100282692 or LOC100273624 or ts2 or LOC100273624 or LOC100192507 or LOC100273624 or LOC100272357 or LOC100273624 or LOC100383565 or LOC100273624 or LOC100286139 or LOC100273624 or LOC542363 or LOC100273624 or LOC103644286 or GRMZM2G358051 or LOC100383092 or GRMZM2G358051 or GRMZM2G118183 or GRMZM2G358051 or GRMZM2G416110 or GRMZM2G358051 or LOC100273168 or GRMZM2G358051 or LOC103504713 or GRMZM2G358051 or GRMZM2G059361 or GRMZM2G358051 or LOC100272980 or GRMZM2G358051 or LOC100272980 or GRMZM2G358051 or LOC100272665 or GRMZM2G358051 or LOC103639250 or GRMZM2G358051 or LOC100282854 or GRMZM2G358051 or LOC100384630 or GRMZM2G358051 or LOC100381485 or GRMZM2G358051 or LOC103633384 or GRMZM2G358051 or LOC100216664 or GRMZM2G358051 or LOC100280106 or GRMZM2G358051 or LOC103629782 or GRMZM2G358051 or LOC100273876 or GRMZM2G358051 or LOC100282128 or GRMZM2G358051 or LOC100284029 or GRMZM2G358051 or LOC100274506 or GRMZM2G358051 or LOC100277072 or GRMZM2G358051 or gl8 or GRMZM2G358051 or LOC542459 or GRMZM2G358051 or LOC542364 or GRMZM2G358051 or LOC100382854 or GRMZM2G358051 or LOC103653730 or GRMZM2G358051 or LOC100272578 or GRMZM2G358051 or GRMZM2G005107 or GRMZM2G358051 or LOC100191925 or GRMZM2G358051 or LOC100286255 or GRMZM2G358051 or LOC103646607 or GRMZM2G358051 or LOC103646611 or GRMZM2G358051 or LOC100282413 or GRMZM2G358051 or LOC103648195 or GRMZM2G358051 or LOC103648197 or GRMZM2G358051 or LOC100273217 or GRMZM2G358051 or LOC100193894 or GRMZM2G358051 or LOC100282692 or GRMZM2G358051 or ts2 or GRMZM2G358051 or LOC100192507 or GRMZM2G358051 or LOC100272357 or GRMZM2G358051 or LOC100383565 or GRMZM2G358051 or LOC100286139 or GRMZM2G358051 or LOC542363 or GRMZM2G358051 or LOC103644286 or LOC100383092 or GRMZM2G118183 or LOC100383092 or GRMZM2G416110 or LOC100383092 or LOC100273168 or LOC100383092 or LOC103504713 or LOC100383092 or GRMZM2G059361 or LOC100383092 or LOC100272980 or LOC100383092 or LOC100272980 or LOC100383092 or LOC100272665 or LOC100383092 or LOC103639250 or LOC100383092 or LOC100282854 or LOC100383092 or LOC100384630 or LOC100383092 or LOC100381485 or LOC100383092 or LOC103633384 or LOC100383092 or LOC100216664 or LOC100383092 or LOC100280106 or LOC100383092 or LOC103629782 or LOC100383092 or LOC100273876 or LOC100383092 or LOC100282128 or LOC100383092 or LOC100284029 or LOC100383092 or LOC100274506 or LOC100383092 or LOC100277072 or LOC100383092 or gl8 or LOC100383092 or LOC542459 or LOC100383092 or LOC542364 or LOC100383092 or LOC100382854 or LOC100383092 or LOC103653730 or LOC100383092 or LOC100272578 or LOC100383092 or GRMZM2G005107 or LOC100383092 or LOC100191925 or LOC100383092 or LOC100286255 or LOC100383092 or LOC103646607 or LOC100383092 or LOC103646611 or LOC100383092 or LOC100282413 or LOC100383092 or LOC103648195 or LOC100383092 or LOC103648197 or LOC100383092 or LOC100273217 or LOC100383092 or LOC100193894 or LOC100383092 or LOC100282692 or LOC100383092 or ts2 or LOC100383092 or LOC100192507 or LOC100383092 or LOC100272357 or LOC100383092 or LOC100383565 or LOC100383092 or LOC100286139 or LOC100383092 or LOC542363 or LOC100383092 or LOC103644286 or GRMZM2G118183 or GRMZM2G416110 or GRMZM2G118183 or LOC100273168 or GRMZM2G118183 or LOC103504713 or GRMZM2G118183 or GRMZM2G059361 or GRMZM2G118183 or LOC100272980 or GRMZM2G118183 or LOC100272980 or GRMZM2G118183 or LOC100272665 or GRMZM2G118183 or LOC103639250 or GRMZM2G118183 or LOC100282854 or GRMZM2G118183 or LOC100384630 or GRMZM2G118183 or LOC100381485 or GRMZM2G118183 or LOC103633384 or GRMZM2G118183 or LOC100216664 or GRMZM2G118183 or LOC100280106 or GRMZM2G118183 or LOC103629782 or GRMZM2G118183 or LOC100273876 or GRMZM2G118183 or LOC100282128 or GRMZM2G118183 or LOC100284029 or GRMZM2G118183 or LOC100274506 or GRMZM2G118183 or LOC100277072 or GRMZM2G118183 or gl8 or GRMZM2G118183 or LOC542459 or GRMZM2G118183 or LOC542364 or GRMZM2G118183 or LOC100382854 or GRMZM2G118183 or LOC103653730 or GRMZM2G118183 or LOC100272578 or GRMZM2G118183 or GRMZM2G005107 or GRMZM2G118183 or LOC100191925 or GRMZM2G118183 or LOC100286255 or GRMZM2G118183 or LOC103646607 or GRMZM2G118183 or LOC103646611 or GRMZM2G118183 or LOC100282413 or GRMZM2G118183 or LOC103648195 or GRMZM2G118183 or LOC103648197 or GRMZM2G118183 or LOC100273217 or GRMZM2G118183 or LOC100193894 or GRMZM2G118183 or LOC100282692 or GRMZM2G118183 or ts2 or GRMZM2G118183 or LOC100192507 or GRMZM2G118183 or LOC100272357 or GRMZM2G118183 or LOC100383565 or GRMZM2G118183 or LOC100286139 or GRMZM2G118183 or LOC542363 or GRMZM2G118183 or LOC103644286 or GRMZM2G416110 or LOC100273168 or GRMZM2G416110 or LOC103504713 or GRMZM2G416110 or GRMZM2G059361 or GRMZM2G416110 or LOC100272980 or GRMZM2G416110 or LOC100272980 or GRMZM2G416110 or LOC100272665 or GRMZM2G416110 or LOC103639250 or GRMZM2G416110 or LOC100282854 or GRMZM2G416110 or LOC100384630 or GRMZM2G416110 or LOC100381485 or GRMZM2G416110 or LOC103633384 or GRMZM2G416110 or LOC100216664 or GRMZM2G416110 or LOC100280106 or GRMZM2G416110 or LOC103629782 or GRMZM2G416110 or LOC100273876 or GRMZM2G416110 or LOC100282128 or GRMZM2G416110 or LOC100284029 or GRMZM2G416110 or LOC100274506 or GRMZM2G416110 or LOC100277072 or GRMZM2G416110 or gl8 or GRMZM2G416110 or LOC542459 or GRMZM2G416110 or LOC542364 or GRMZM2G416110 or LOC100382854 or GRMZM2G416110 or LOC103653730 or GRMZM2G416110 or LOC100272578 or GRMZM2G416110 or GRMZM2G005107 or GRMZM2G416110 or LOC100191925 or GRMZM2G416110 or LOC100286255 or GRMZM2G416110 or LOC103646607 or GRMZM2G416110 or LOC103646611 or GRMZM2G416110 or LOC100282413 or GRMZM2G416110 or LOC103648195 or GRMZM2G416110 or LOC103648197 or GRMZM2G416110 or LOC100273217 or GRMZM2G416110 or LOC100193894 or GRMZM2G416110 or LOC100282692 or GRMZM2G416110 or ts2 or GRMZM2G416110 or LOC100192507 or GRMZM2G416110 or LOC100272357 or GRMZM2G416110 or LOC100383565 or GRMZM2G416110 or LOC100286139 or GRMZM2G416110 or LOC542363 or GRMZM2G416110 or LOC103644286 or LOC100273168 or LOC103504713 or LOC100273168 or GRMZM2G059361 or LOC100273168 or LOC100272980 or LOC100273168 or LOC100272980 or LOC100273168 or LOC100272665 or LOC100273168 or LOC103639250 or LOC100273168 or LOC100282854 or LOC100273168 or LOC100384630 or LOC100273168 or LOC100381485 or LOC100273168 or LOC103633384 or LOC100273168 or LOC100216664 or LOC100273168 or LOC100280106 or LOC100273168 or LOC103629782 or LOC100273168 or LOC100273876 or LOC100273168 or LOC100282128 or LOC100273168 or LOC100284029 or LOC100273168 or LOC100274506 or LOC100273168 or LOC100277072 or LOC100273168 or gl8 or LOC100273168 or LOC542459 or LOC100273168 or LOC542364 or LOC100273168 or LOC100382854 or LOC100273168 or LOC103653730 or LOC100273168 or LOC100272578 or LOC100273168 or GRMZM2G005107 or LOC100273168 or LOC100191925 or LOC100273168 or LOC100286255 or LOC100273168 or LOC103646607 or LOC100273168 or LOC103646611 or LOC100273168 or LOC100282413 or LOC100273168 or LOC103648195 or LOC100273168 or LOC103648197 or LOC100273168 or LOC100273217 or LOC100273168 or LOC100193894 or LOC100273168 or LOC100282692 or LOC100273168 or ts2 or LOC100273168 or LOC100192507 or LOC100273168 or LOC100272357 or LOC100273168 or LOC100383565 or LOC100273168 or LOC100286139 or LOC100273168 or LOC542363 or LOC100273168 or LOC103644286 or LOC103504713 or GRMZM2G059361 or LOC103504713 or LOC100272980 or LOC103504713 or LOC100272980 or LOC103504713 or LOC100272665 or LOC103504713 or LOC103639250 or LOC103504713 or LOC100282854 or LOC103504713 or LOC100384630 or LOC103504713 or LOC100381485 or LOC103504713 or LOC103633384 or LOC103504713 or LOC100216664 or LOC103504713 or LOC100280106 or LOC103504713 or LOC103629782 or LOC103504713 or LOC100273876 or LOC103504713 or LOC100282128 or LOC103504713 or LOC100284029 or LOC103504713 or LOC100274506 or LOC103504713 or LOC100277072 or LOC103504713 or gl8 or LOC103504713 or LOC542459 or LOC103504713 or LOC542364 or LOC103504713 or LOC100382854 or LOC103504713 or LOC103653730 or LOC103504713 or LOC100272578 or LOC103504713 or GRMZM2G005107 or LOC103504713 or LOC100191925 or LOC103504713 or LOC100286255 or LOC103504713 or LOC103646607 or LOC103504713 or LOC103646611 or LOC103504713 or LOC100282413 or LOC103504713 or LOC103648195 or LOC103504713 or LOC103648197 or LOC103504713 or LOC100273217 or LOC103504713 or LOC100193894 or LOC103504713 or LOC100282692 or LOC103504713 or ts2 or LOC103504713 or LOC100192507 or LOC103504713 or LOC100272357 or LOC103504713 or LOC100383565 or LOC103504713 or LOC100286139 or LOC103504713 or LOC542363 or LOC103504713 or LOC103644286 or GRMZM2G059361 or LOC100272980 or GRMZM2G059361 or LOC100272980 or GRMZM2G059361 or LOC100272665 or GRMZM2G059361 or LOC103639250 or GRMZM2G059361 or LOC100282854 or GRMZM2G059361 or LOC100384630 or GRMZM2G059361 or LOC100381485 or GRMZM2G059361 or LOC103633384 or GRMZM2G059361 or LOC100216664 or GRMZM2G059361 or LOC100280106 or GRMZM2G059361 or LOC103629782 or GRMZM2G059361 or LOC100273876 or GRMZM2G059361 or LOC100282128 or GRMZM2G059361 or LOC100284029 or GRMZM2G059361 or LOC100274506 or GRMZM2G059361 or LOC100277072 or GRMZM2G059361 or gl8 or GRMZM2G059361 or LOC542459 or GRMZM2G059361 or LOC542364 or GRMZM2G059361 or LOC100382854 or GRMZM2G059361 or LOC103653730 or GRMZM2G059361 or LOC100272578 or GRMZM2G059361 or GRMZM2G005107 or GRMZM2G059361 or LOC100191925 or GRMZM2G059361 or LOC100286255 or GRMZM2G059361 or LOC103646607 or GRMZM2G059361 or LOC103646611 or GRMZM2G059361 or LOC100282413 or GRMZM2G059361 or LOC103648195 or GRMZM2G059361 or LOC103648197 or GRMZM2G059361 or LOC100273217 or GRMZM2G059361 or LOC100193894 or GRMZM2G059361 or LOC100282692 or GRMZM2G059361 or ts2 or GRMZM2G059361 or LOC100192507 or GRMZM2G059361 or LOC100272357 or GRMZM2G059361 or LOC100383565 or GRMZM2G059361 or LOC100286139 or GRMZM2G059361 or LOC542363 or GRMZM2G059361 or LOC103644286 or LOC100272980 or LOC100272980 or LOC100272980 or LOC100272665 or LOC100272980 or LOC103639250 or LOC100272980 or LOC100282854 or LOC100272980 or LOC100384630 or LOC100272980 or LOC100381485 or LOC100272980 or LOC103633384 or LOC100272980 or LOC100216664 or LOC100272980 or LOC100280106 or LOC100272980 or LOC103629782 or LOC100272980 or LOC100273876 or LOC100272980 or LOC100282128 or LOC100272980 or LOC100284029 or LOC100272980 or LOC100274506 or LOC100272980 or LOC100277072 or LOC100272980 or gl8 or LOC100272980 or LOC542459 or LOC100272980 or LOC542364 or LOC100272980 or LOC100382854 or LOC100272980 or LOC103653730 or LOC100272980 or LOC100272578 or LOC100272980 or GRMZM2G005107 or LOC100272980 or LOC100191925 or LOC100272980 or LOC100286255 or LOC100272980 or LOC103646607 or LOC100272980 or LOC103646611 or LOC100272980 or LOC100282413 or LOC100272980 or LOC103648195 or LOC100272980 or LOC103648197 or LOC100272980 or LOC100273217 or LOC100272980 or LOC100193894 or LOC100272980 or LOC100282692 or LOC100272980 or ts2 or LOC100272980 or LOC100192507 or LOC100272980 or LOC100272357 or LOC100272980 or LOC100383565 or LOC100272980 or LOC100286139 or LOC100272980 or LOC542363 or LOC100272980 or LOC103644286 or LOC100272980 or LOC100272665 or LOC100272980 or LOC103639250 or LOC100272980 or LOC100282854 or LOC100272980 or LOC100384630 or LOC100272980 or LOC100381485 or LOC100272980 or LOC103633384 or LOC100272980 or LOC100216664 or LOC100272980 or LOC100280106 or LOC100272980 or LOC103629782 or LOC100272980 or LOC100273876 or LOC100272980 or LOC100282128 or LOC100272980 or LOC100284029 or LOC100272980 or LOC100274506 or LOC100272980 or LOC100277072 or LOC100272980 or gl8 or LOC100272980 or LOC542459 or LOC100272980 or LOC542364 or LOC100272980 or LOC100382854 or LOC100272980 or LOC103653730 or LOC100272980 or LOC100272578 or LOC100272980 or GRMZM2G005107 or LOC100272980 or LOC100191925 or LOC100272980 or LOC100286255 or LOC100272980 or LOC103646607 or LOC100272980 or LOC103646611 or LOC100272980 or LOC100282413 or
(continued) LOC100272980 or LOC103648195 or LOC100272980 or LOC103648197 or LOC100272980 or LOC100273217 or LOC100272980 or LOC100193894 or LOC100272980 or LOC100282692 or LOC100272980 or ts2 or LOC100272980 | -
MR00462[c] | L-Serine + H+ → Ethanol-Amine + CO2 |  Bundle sheath cytosol | - | - | -
MR00462[d] | L-Serine + H+ → Ethanol-Amine + CO2 |  Mesophyll cytosol | - | - | -
MR00467[c] | H2O + NADP + D,L-malic semialdehyde ⇌ (S)-Malate + H+ + NADPH |  Bundle sheath cytosol | - | LOC100285809 or LOC100284774 or LOC100285809 or LOC100280692 or LOC100285809 or LOC100281700 or LOC100285809 or LOC100382449 or LOC100284774 or LOC100280692 or LOC100284774 or LOC100281700 or LOC100284774 or LOC100382449 or LOC100280692 or LOC100281700 or LOC100280692 or LOC100382449 or LOC100281700 or LOC100382449 | -
MR00467[d] | H2O + NADP + D,L-malic semialdehyde ⇌ (S)-Malate + H+ + NADPH |  Mesophyll cytosol | - | LOC100285809 or LOC100284774 or LOC100285809 or LOC100280692 or LOC100285809 or LOC100281700 or LOC100285809 or LOC100382449 or LOC100284774 or LOC100280692 or LOC100284774 or LOC100281700 or LOC100284774 or LOC100382449 or LOC100280692 or LOC100281700 or LOC100280692 or LOC100382449 or LOC100281700 or LOC100382449 | -
MR00470[c] | ADP + Orthophosphate + 10-Formyl-Thf ⇌ ATP + Carboxyl-Group + Formyl-Thf-Glu-N |  Bundle sheath cytosol | - | LOC100272563 or LOC541944 or LOC100272563 or AC233922.1_FGP005 or LOC100272563 or LOC100216752 or LOC541944 or AC233922.1_FGP005 or LOC541944 or LOC100216752 or AC233922.1_FGP005 or LOC100216752 | -
MR00470[d] | ADP + Orthophosphate + 10-Formyl-Thf ⇌ ATP + Carboxyl-Group + Formyl-Thf-Glu-N |  Mesophyll cytosol | - | LOC100272563 or LOC541944 or LOC100272563 or AC233922.1_FGP005 or LOC100272563 or LOC100216752 or LOC541944 or AC233922.1_FGP005 or LOC541944 or LOC100216752 or AC233922.1_FGP005 or LOC100216752 | -
MR00471[c] | H2O + Oxygen + Spermine → Hydrogen Peroxide + 1,3-Diaminopropane + 1-(3-aminopropyl)-4-aminobutanal |  Bundle sheath cytosol | - | LOC541983 or LOC103641305 or LOC541983 or LOC103642073 or LOC541983 or GRMZM2G355021 or LOC541983 or LOC103631209 or LOC541983 or LOC103627761 or LOC541983 or LOC100383200 or LOC541983 or LOC101027113 or LOC541983 or LOC100281678 or LOC541983 or LOC103637393 or LOC103641305 or LOC103642073 or LOC103641305 or GRMZM2G355021 or LOC103641305 or LOC103631209 or LOC103641305 or LOC103627761 or LOC103641305 or LOC100383200 or LOC103641305 or LOC101027113 or LOC103641305 or LOC100281678 or LOC103641305 or LOC103637393 or LOC103642073 or GRMZM2G355021 or LOC103642073 or LOC103631209 or LOC103642073 or LOC103627761 or LOC103642073 or LOC100383200 or LOC103642073 or LOC101027113 or LOC103642073 or LOC100281678 or LOC103642073 or LOC103637393 or GRMZM2G355021 or LOC103631209 or GRMZM2G355021 or LOC103627761 or GRMZM2G355021 or LOC100383200 or GRMZM2G355021 or LOC101027113 or GRMZM2G355021 or LOC100281678 or GRMZM2G355021 or LOC103637393 or LOC103631209 or LOC103627761 or LOC103631209 or LOC100383200 or LOC103631209 or LOC101027113 or LOC103631209 or LOC100281678 or LOC103631209 or LOC103637393 or LOC103627761 or LOC100383200 or LOC103627761 or LOC101027113 or LOC103627761 or LOC100281678 or LOC103627761 or LOC103637393 or LOC100383200 or LOC101027113 or LOC100383200 or LOC100281678 or LOC100383200 or LOC103637393 or LOC101027113 or LOC100281678 or LOC101027113 or LOC103637393 or LOC100281678 or LOC103637393 | -
MR00472[c] | 1-(3-aminopropyl)-4-aminobutanal → H2O + 1-(3-aminopropyl)-pyrrolinium |  Bundle sheath cytosol | - | - | -
MR00473[c] | 1-(3-aminopropyl)-pyrrolinium → H+ + 1,5-diazabicyclononane |  Bundle sheath cytosol | - | - | -